Nucleotide metabolism - Synechococcus sp. PCC 6312
KEGG pathway syne01232
Organism: Synechococcus sp. PCC 6312 (Prokaryotes > Bacteria > Cyanobacteriota > Synechococcus)
Projected from a reference pathway through KEGG orthologs, so not all of it need apply to this organism.
Class: Pathway map

Guanine ribonucleotide biosynthesis, IMP => GDP,GTP (module M00050, complete in this genome):
(1) IMP => Xanthosine 5'-phosphate. IMP + NAD+ + H2O <=> Xanthosine 5'-phosphate + NADH + H+ (R01130, EC 1.1.1.205). Catalysed by IMP dehydrogenase: Syn6312_1570.
(2) Xanthosine 5'-phosphate => GMP. ATP + Xanthosine 5'-phosphate + Ammonia <=> AMP + Diphosphate + GMP (R01230, EC 6.3.5.2). Catalysed by GMP synthase (glutamine-hydrolysing): Syn6312_2532, Syn6312_3270. Alternatively: ATP + Xanthosine 5'-phosphate + L-Glutamine + H2O <=> AMP + Diphosphate + GMP + L-Glutamate (R01231, EC 6.3.5.2). Catalysed by GMP synthase (glutamine-hydrolysing): Syn6312_2532, Syn6312_3270.
(3) GMP <=> GDP. ATP + GMP <=> ADP + GDP (R00332, EC 2.7.4.8). Catalysed by guanylate kinase: Syn6312_0787.
(4) GDP <=> GTP. ATP + GDP <=> ADP + GTP (R00330, EC 2.7.4.6). Catalysed by nucleoside-diphosphate kinase: Syn6312_2392.

Pyrimidine ribonucleotide biosynthesis, UMP => UDP/UTP,CDP/CTP (module M00052, complete in this genome):
(1) UMP <=> UDP. ATP + UMP <=> ADP + UDP (R00158, EC 2.7.4.22). Catalysed by uridylate kinase: Syn6312_2988.
(2) UDP <=> UTP. ATP + UDP <=> ADP + UTP (R00156, EC 2.7.4.6). Catalysed by nucleoside-diphosphate kinase: Syn6312_2392.
(3) UTP => CTP. ATP + UTP + Ammonia <=> ADP + Orthophosphate + CTP (R00571, EC 6.3.4.2). Catalysed by CTP synthase: Syn6312_0851. Alternatively: ATP + UTP + L-Glutamine + H2O <=> ADP + Orthophosphate + CTP + L-Glutamate (R00573, EC 6.3.4.2). Catalysed by CTP synthase: Syn6312_0851.
(4) CTP <=> CDP. ATP + CDP <=> ADP + CTP (R00570, EC 2.7.4.6). Catalysed by nucleoside-diphosphate kinase: Syn6312_2392.

Adenine ribonucleotide biosynthesis, IMP => ADP,ATP (module M00049, complete in this genome):
(1) IMP => N6-(1,2-Dicarboxyethyl)-AMP. GTP + IMP + L-Aspartate <=> GDP + Orthophosphate + N6-(1,2-Dicarboxyethyl)-AMP (R01135, EC 6.3.4.4). Catalysed by adenylosuccinate synthase: Syn6312_2163.
(2) N6-(1,2-Dicarboxyethyl)-AMP => AMP. N6-(1,2-Dicarboxyethyl)-AMP <=> Fumarate + AMP (R01083, EC 4.3.2.2). Catalysed by adenylosuccinate lyase: Syn6312_1566.
(3) AMP <=> ADP. ATP + AMP <=> 2 ADP (R00127, EC 2.7.4.3). Catalysed by adenylate kinase: Syn6312_3173.
(4) ADP <=> ATP. ATP + NDP <=> ADP + Nucleoside triphosphate (R00331, EC 2.7.4.6). Catalysed by nucleoside-diphosphate kinase: Syn6312_2392.

Deoxyribonucleotide biosynthesis, ADP/GDP/CDP/UDP => dATP/dGTP/dCTP/dUTP (module M00053, partly present):
(1) ADP => dADP. Reaction R02017. No gene is listed for this step.
(2) dADP <=> dATP. ATP + dADP <=> ADP + dATP (R01137, EC 2.7.4.6). Catalysed by nucleoside-diphosphate kinase: Syn6312_2392.
(3) New starting compound: GDP => dGDP. Reaction R02019. No gene is listed for this step.
(4) dGDP <=> dGTP. ATP + dGDP <=> ADP + dGTP (R01857, EC 2.7.4.6). Catalysed by nucleoside-diphosphate kinase: Syn6312_2392.
(5) New starting compound: CDP => dCDP. Reaction R02024. No gene is listed for this step.
(6) dCDP <=> dCTP. ATP + dCDP <=> ADP + dCTP (R02326, EC 2.7.4.6). Catalysed by nucleoside-diphosphate kinase: Syn6312_2392.
(7) New starting compound: UDP <=> dUDP. Reaction R02018. No gene is listed for this step.
(8) dUDP <=> dUTP. ATP + dUDP <=> ADP + dUTP (R02331, EC 2.7.4.6). Catalysed by nucleoside-diphosphate kinase: Syn6312_2392.

Pyrimidine deoxyribonucleotide biosynthesis, UDP => dTTP (module M00938, partly present):
(1) UDP <=> dUDP. Reaction R02018. No gene is listed for this step.
(2) dUDP <=> dUTP. Reaction R02331 (Syn6312_2392), as in step 8 of module M00053.
(3) dUTP => dUMP. Reaction R02100. No gene is listed for this step.
(4) dUMP => dTMP. 5,10-Methylenetetrahydrofolate + dUMP + NADPH + H+ <=> Tetrahydrofolate + dTMP + NADP+ (R06613, EC 2.1.1.148). Catalysed by thymidylate synthase (FAD): Syn6312_1820.
(5) dTMP => dTDP. ATP + dTMP <=> ADP + dTDP (R02094, EC 2.7.4.9). Catalysed by dTMP kinase: Syn6312_2402.
(6) dTDP <=> dTTP. ATP + dTDP <=> ADP + dTTP (R02093, EC 2.7.4.6). Catalysed by nucleoside-diphosphate kinase: Syn6312_2392.

Adenine ribonucleotide degradation, AMP => Urate (module M00958, partly present):
(1) AMP => IMP. Reaction R00181. No gene is listed for this step.
(2) IMP => Inosine. IMP + H2O <=> Inosine + Orthophosphate (R01126, EC 3.1.3.5). Catalysed by 5'-nucleotidase: Syn6312_2353; 5'/3'-nucleotidase: Syn6312_0677; 5'-nucleotidase / UDP-sugar diphosphatase: Syn6312_1733.
(3) From the substrate of step 1: AMP => Adenosine. AMP + H2O <=> Adenosine + Orthophosphate (R00183, EC 3.1.3.5). Catalysed by 5'-nucleotidase: Syn6312_2353; 5'/3'-nucleotidase: Syn6312_0677; 5'-nucleotidase / UDP-sugar diphosphatase: Syn6312_1733.
(4) Adenosine => Inosine. Adenosine + H2O <=> Inosine + Ammonia (R01560, EC 3.5.4.4). Catalysed by adenosine deaminase: Syn6312_2975; purine-nucleoside/S-methyl-5'-thioadenosine phosphorylase / adenosine deaminase: Syn6312_0623.
(5) Inosine <=> Hypoxanthine. Inosine + Orthophosphate <=> Hypoxanthine + alpha-D-Ribose 1-phosphate (R01863, EC 2.4.2.1). Catalysed by purine-nucleoside phosphorylase: Syn6312_1624; purine-nucleoside/S-methyl-5'-thioadenosine phosphorylase / adenosine deaminase: Syn6312_0623.
(6) Hypoxanthine => Xanthine. Reaction R01768 or R01769. No gene is listed for this step.
(7) Xanthine => Urate. Reaction R02103 or R02107. No gene is listed for this step.

Guanine ribonucleotide degradation, GMP => Urate (module M00959, partly present):
(1) GMP => Guanosine. GMP + H2O <=> Guanosine + Orthophosphate (R01227, EC 3.1.3.5). Catalysed by 5'-nucleotidase: Syn6312_2353; 5'/3'-nucleotidase: Syn6312_0677; 5'-nucleotidase / UDP-sugar diphosphatase: Syn6312_1733.
(2) Guanosine <=> Guanine. Guanosine + Orthophosphate <=> Guanine + alpha-D-Ribose 1-phosphate (R02147, EC 2.4.2.1). Catalysed by purine-nucleoside phosphorylase: Syn6312_1624; purine-nucleoside/S-methyl-5'-thioadenosine phosphorylase / adenosine deaminase: Syn6312_0623.
(3) Guanine => Xanthine. Guanine + H2O <=> Xanthine + Ammonia (R01676, EC 3.5.4.3). Catalysed by guanine deaminase: Syn6312_2451.
(4) Xanthine => Urate. Reaction R02103 or R02107. No gene is listed for this step.

Further reactions:
* Adenine <=> AMP. AMP + Diphosphate <=> Adenine + 5-Phospho-alpha-D-ribose 1-diphosphate (R00190, EC 2.4.2.7). Catalysed by adenine phosphoribosyltransferase: Syn6312_1539.
* dGMP => Deoxyguanosine. dGMP + H2O <=> Deoxyguanosine + Orthophosphate (R01968, EC 3.1.3.5). Catalysed by 5'-nucleotidase: Syn6312_2353; 5'/3'-nucleotidase: Syn6312_0677; 5'-nucleotidase / UDP-sugar diphosphatase: Syn6312_1733.
* Deoxyguanosine <=> Guanine. Deoxyguanosine + Orthophosphate <=> Guanine + 2-Deoxy-D-ribose 1-phosphate (R01969, EC 2.4.2.1). Catalysed by purine-nucleoside phosphorylase: Syn6312_1624.
* dGMP <=> dGDP. ATP + dGMP <=> ADP + dGDP (R02090, EC 2.7.4.8). Catalysed by guanylate kinase: Syn6312_0787.
* Cytosine => Uracil. Cytosine + H2O <=> Uracil + Ammonia (R00974, EC 3.5.4.1). Catalysed by cytosine/creatinine deaminase: Syn6312_0949.
* Uracil => UMP. UMP + Diphosphate <=> Uracil + 5-Phospho-alpha-D-ribose 1-diphosphate (R00966, EC 2.4.2.9). Catalysed by uracil phosphoribosyltransferase: Syn6312_0031; pyrimidine operon attenuation protein / uracil phosphoribosyltransferase: Syn6312_3093.
* UMP => Uridine. UMP + H2O <=> Uridine + Orthophosphate (R00963, EC 3.1.3.5). Catalysed by 5'-nucleotidase: Syn6312_2353; 5'/3'-nucleotidase: Syn6312_0677; 5'-nucleotidase / UDP-sugar diphosphatase: Syn6312_1733.
* CMP => Cytidine. CMP + H2O <=> Cytidine + Orthophosphate (R00511, EC 3.1.3.5). Catalysed by 5'-nucleotidase: Syn6312_2353; 5'/3'-nucleotidase: Syn6312_0677; 5'-nucleotidase / UDP-sugar diphosphatase: Syn6312_1733.
* CMP <=> CDP. ATP + CMP <=> ADP + CDP (R00512, EC 2.7.4.25). Catalysed by pantoate ligase / CMP/dCMP kinase: Syn6312_1635.
* dUMP => dUDP. ATP + dUMP <=> ADP + dUDP (R02098, EC 2.7.4.9). Catalysed by dTMP kinase: Syn6312_2402.
* dUMP => Deoxyuridine. dUMP + H2O <=> Deoxyuridine + Orthophosphate (R02102, EC 3.1.3.5). Catalysed by 5'-nucleotidase: Syn6312_2353; 5'/3'-nucleotidase: Syn6312_0677; 5'-nucleotidase / UDP-sugar diphosphatase: Syn6312_1733.
* dCMP => Deoxycytidine. dCMP + H2O <=> Deoxycytidine + Orthophosphate (R01664, EC 3.1.3.5). Catalysed by 5'-nucleotidase: Syn6312_2353; 5'/3'-nucleotidase: Syn6312_0677; 5'-nucleotidase / UDP-sugar diphosphatase: Syn6312_1733.
* dCMP <=> dCDP. ATP + dCMP <=> ADP + dCDP (R01665, EC 2.7.4.25). Catalysed by pantoate ligase / CMP/dCMP kinase: Syn6312_1635.
* dCTP => dUTP. dCTP + H2O <=> dUTP + Ammonia (R02325, EC 3.5.4.13). Catalysed by dCTP deaminase: Syn6312_0809, Syn6312_2673.
* dTMP => Thymidine. dTMP + H2O <=> Thymidine + Orthophosphate (R01569, EC 3.1.3.5). Catalysed by 5'-nucleotidase: Syn6312_2353; 5'/3'-nucleotidase: Syn6312_0677; 5'-nucleotidase / UDP-sugar diphosphatase: Syn6312_1733.
* dTTP => dTMP. dTTP + H2O <=> dTMP + Diphosphate (R11323, EC 3.6.1.-). Catalysed by nucleoside triphosphate pyrophosphatase: Syn6312_0666.
* Adenosine <=> Adenine. Adenosine + Orthophosphate <=> Adenine + alpha-D-Ribose 1-phosphate (R01561, EC 2.4.2.1). Catalysed by purine-nucleoside phosphorylase: Syn6312_1624; purine-nucleoside/S-methyl-5'-thioadenosine phosphorylase / adenosine deaminase: Syn6312_0623.
* Xanthosine 5'-phosphate => Xanthosine. Xanthosine 5'-phosphate + H2O <=> Xanthosine + Orthophosphate (R02719, EC 3.1.3.5). Catalysed by 5'-nucleotidase: Syn6312_2353; 5'/3'-nucleotidase: Syn6312_0677; 5'-nucleotidase / UDP-sugar diphosphatase: Syn6312_1733.
* Xanthosine <=> Xanthine. Xanthosine + Orthophosphate <=> Xanthine + alpha-D-Ribose 1-phosphate (R02297, EC 2.4.2.1). Catalysed by purine-nucleoside phosphorylase: Syn6312_1624.
* ATP => dATP. dATP + Thioredoxin disulfide + H2O <=> ATP + Thioredoxin (R02014, EC 1.17.4.2). Catalysed by ribonucleotide reductase, class II: Syn6312_1041.
* GTP => dGTP. dGTP + Thioredoxin disulfide + H2O <=> GTP + Thioredoxin (R02020, EC 1.17.4.2). Catalysed by ribonucleotide reductase, class II: Syn6312_1041.
* UTP => UMP. UTP + H2O <=> UMP + Diphosphate (R00662, EC 3.6.1.-). Catalysed by nucleoside triphosphate pyrophosphatase: Syn6312_0666.
* UTP => dUTP. dUTP + Thioredoxin disulfide + H2O <=> UTP + Thioredoxin (R02023, EC 1.17.4.2). Catalysed by ribonucleotide reductase, class II: Syn6312_1041.
* CTP => CMP. CTP + H2O <=> CMP + Diphosphate (R00515, EC 3.6.1.-). Catalysed by nucleoside triphosphate pyrophosphatase: Syn6312_0666.
* CTP => dCTP. dCTP + Thioredoxin disulfide + H2O <=> CTP + Thioredoxin (R02022, EC 1.17.4.2). Catalysed by ribonucleotide reductase, class II: Syn6312_1041.
* XTP => Xanthosine 5'-phosphate. XTP + H2O <=> Xanthosine 5'-phosphate + Diphosphate (R02720, EC 3.6.1.66). Catalysed by XTP/dITP diphosphohydrolase: Syn6312_0462.
* dIDP <=> dITP. ATP + dIDP <=> ADP + dITP (R03530, EC 2.7.4.6). Catalysed by nucleoside-diphosphate kinase: Syn6312_2392.
* dITP => 2'-Deoxyinosine 5'-phosphate. dITP + H2O <=> 2'-Deoxyinosine 5'-phosphate + Diphosphate (R03531, EC 3.6.1.66). Catalysed by XTP/dITP diphosphohydrolase: Syn6312_0462.
* 2'-Deoxyinosine 5'-phosphate => Deoxyinosine. 2'-Deoxyinosine 5'-phosphate + H2O <=> Deoxyinosine + Orthophosphate (R12958, EC 3.1.3.5). Catalysed by 5'-nucleotidase: Syn6312_2353; 5'/3'-nucleotidase: Syn6312_0677; 5'-nucleotidase / UDP-sugar diphosphatase: Syn6312_1733.
* Deoxyinosine <=> Hypoxanthine. Deoxyinosine + Orthophosphate <=> Hypoxanthine + 2-Deoxy-D-ribose 1-phosphate (R02748, EC 2.4.2.1). Catalysed by purine-nucleoside phosphorylase: Syn6312_1624.
* IDP <=> ITP. ATP + IDP <=> ADP + ITP (R00722, EC 2.7.4.6). Catalysed by nucleoside-diphosphate kinase: Syn6312_2392.
* dAMP <=> dADP. ATP + dAMP <=> ADP + dADP (R01547, EC 2.7.4.3). Catalysed by adenylate kinase: Syn6312_3173.
* dAMP => Deoxyadenosine. dAMP + H2O <=> Deoxyadenosine + Orthophosphate (R02088, EC 3.1.3.5). Catalysed by 5'-nucleotidase: Syn6312_2353; 5'/3'-nucleotidase: Syn6312_0677; 5'-nucleotidase / UDP-sugar diphosphatase: Syn6312_1733.
* Deoxyadenosine => Deoxyinosine. Deoxyadenosine + H2O <=> Deoxyinosine + Ammonia (R02556, EC 3.5.4.4). Catalysed by adenosine deaminase: Syn6312_2975.
* Deoxyadenosine <=> Adenine. Deoxyadenosine + Orthophosphate <=> Adenine + 2-Deoxy-D-ribose 1-phosphate (R02557, EC 2.4.2.1). Catalysed by purine-nucleoside phosphorylase: Syn6312_1624.

Modules complete in this genome:
* Adenine ribonucleotide biosynthesis, IMP => ADP,ATP (M00049)
* Guanine ribonucleotide biosynthesis, IMP => GDP,GTP (M00050)
* Pyrimidine ribonucleotide biosynthesis, UMP => UDP/UTP,CDP/CTP (M00052)
